Empty model structure (qLSLab/integrate): Glycine and Serine Metabolism
Organism: Homo sapiens
5 reactions and 6 genes.
The model file names no subsystems; reactions are grouped by the subsystem or pathway that their identifiers have in BiGG, VMH, KEGG or MetaCyc, so a group may be only a fragment of its pathway.

reaction | equation | compartment | EC | gene rule | PMID
PGCD: PHGDH | 3phosphoDglyceratec + NADc => 3phosphonooxypyruvatec + Hc + NADHc | cytosol | 1.1.1.95 | PHGDH | -
PSERT: PSAT1 | 3phosphonooxypyruvatec + glutamatec => AKGc + 3phosphoserinec | cytosol | 2.6.1.52 | PSAT1 | -
PSP_L: PSPH | H2Oc + 3phosphoserinec => Pic + serinec | cytosol | 3.1.3.3 | PSPH | -
GHMT2r: cSHMT | serinec + THFc <=> glycinec + H2Oc + 5_10methyleneTHFc | cytosol | 2.1.2.1 | SHMT1 | -
SERD_L: SDS | serinec => NH3c + pyruvatec | cytosol | 4.3.1.15, 4.3.1.17, 4.3.1.19 | SDS or SDSL | -

Genes: PHGDH, PSAT1, PSPH, SHMT1, SDS, SDSL